Gut microbiome atlas model msp_1344c: Pantothenate and CoA biosynthesis
Organism: Bacteroides acidifaciens (metagenomic species pangenome msp_1344c)
7 reactions.
The model file names no subsystems; reactions are grouped by the subsystem or pathway that their identifiers have in BiGG, VMH, KEGG or MetaCyc, so a group may be only a fragment of its pathway.

1. 2-Acetolactate pyruvate-lyase (carboxylating), EC 2.2.1.6, 4.1.3.18
   2 Pyruvate + H+ => CO2 + ALCTT  (cytosol)

2. 2,3-Dihydroxy-3-methylbutanoate:NADP+ oxidoreductase (isomerizing), EC 1.1.1.86
   NADPH + H+ + ALCTT => NADP + 2,3-Dihydroxy-isovalerate  (cytosol)

3. ATP:pantothenate 4'-phosphotransferase, EC 2.7.1.33
   ATP + PAN => ADP + 4-phosphopantothenate  (cytosol)

4. phosphopantothenate-cysteine ligase, EC 6.3.2.5
   CTP + L-Cysteine + 4-phosphopantothenate => PPi + CMP + (R)-4'-Phosphopantothenoyl-L-cysteine  (cytosol)

5. N-[(R)-4'-Phosphopantothenoyl]-L-cysteine carboxy-lyase, EC 4.1.1.36
   H+ + (R)-4'-Phosphopantothenoyl-L-cysteine => CO2 + Phosphopantetheine  (cytosol)

6. ATP:pantetheine-4'-phosphate adenylyltransferase, EC 2.7.7.3
   ATP + Phosphopantetheine <=> PPi + Dephospho-CoA  (cytosol)

7. ATP:dephospho-CoA 3'-phosphotransferase, EC 2.7.1.24
   ATP + Dephospho-CoA => ADP + CoA  (cytosol)